Sterol Biosynthesis in an organism or community that the file does not name
Subsystem of SRR9274951.asm1 (Gibbons-Lab/2021_microbiome_course_data), a genome-scale metabolic model of an organism or community that the file does not name. It holds 4 reactions and 1 gene.
The model file names no subsystems; reactions are grouped by the subsystem or pathway that their identifiers have in BiGG, VMH, KEGG or MetaCyc, so a group may be only a fragment of its pathway.

- CoA + R Mevalonate + 2 NADP+ <-> 2 H+ + Hydroxymethylglutaryl CoA + 2 NADPH in the cytosol. Hydroxymethylglutaryl CoA reductase (EC 1.1.1.34), no gene assigned. MetaNetX MNXR100659.
- ATP + R Mevalonate -> R 5 Phosphomevalonate + ADP + H+ in the cytosol. Mevalonate kinase  atp (EC 2.7.1.36), encoded by k141_12_30. Rhea 17065, 17066; KEGG R02245; MetaNetX MNXR101495.
- R 5 Phosphomevalonate + ATP -> R 5 Diphosphomevalonate + ADP in the cytosol. Phosphomevalonate kinase (EC 2.7.4.2), no gene assigned. Rhea 16341, 16342; KEGG R03245; MetaNetX MNXR103043.
- R 5 Diphosphomevalonate + ATP -> ADP + CO2 + Isopentenyl diphosphate + Phosphate in the cytosol. Diphosphomevalonate decarboxylase (EC 4.1.1.33), no gene assigned. Rhea 23732, 23733; KEGG R01121; MetaNetX MNXR97776.